Pathway: Metabolic pathways - Wenyingzhuangia fucanilytica (part 2 of 6)
KEGG pathway wfu01100
Organism: Wenyingzhuangia fucanilytica (Prokaryotes > Bacteria > Bacteroidota > Wenyingzhuangia)
The steps and any description are KEGG's general ones. This genome's genes are matched to them by orthology.

[Deoxyribonucleotide biosynthesis, ADP/GDP/CDP/UDP => dATP/dGTP/dCTP/dUTP (module M00053, complete in this genome)]
7. New starting compound: UDP <=> dUDP. dUDP + Thioredoxin disulfide + H2O <=> Thioredoxin + UDP (R02018, EC 1.17.4.1). Catalysed by ribonucleoside-diphosphate reductase alpha chain: AXE80_03130; ribonucleoside-diphosphate reductase beta chain: AXE80_03125.
8. dUDP <=> dUTP. ATP + dUDP <=> ADP + dUTP (R02331, EC 2.7.4.6). Catalysed by nucleoside-diphosphate kinase: AXE80_04945.

[Tryptophan biosynthesis, chorismate => tryptophan (module M00023, complete in this genome)]
1. Chorismate <=> Anthranilate. Chorismate + Ammonia <=> Anthranilate + Pyruvate + H2O (R00985, EC 4.1.3.27). Catalysed by anthranilate synthase component I: AXE80_00580; anthranilate synthase component II: AXE80_00585. Alternatively: Chorismate + L-Glutamine <=> Anthranilate + Pyruvate + L-Glutamate (R00986, EC 4.1.3.27). Catalysed by anthranilate synthase component I: AXE80_00580; anthranilate synthase component II: AXE80_00585.
2. Anthranilate <=> N-(5-Phospho-D-ribosyl)anthranilate. N-(5-Phospho-D-ribosyl)anthranilate + Diphosphate <=> Anthranilate + 5-Phospho-alpha-D-ribose 1-diphosphate (R01073, EC 2.4.2.18). Catalysed by anthranilate phosphoribosyltransferase: AXE80_00590.
3. N-(5-Phospho-D-ribosyl)anthranilate <=> 1-(2-Carboxyphenylamino)-1-deoxy-D-ribulose 5-phosphate (R03509, EC 5.3.1.24). Catalysed by phosphoribosylanthranilate isomerase: AXE80_00600.
4. 1-(2-Carboxyphenylamino)-1-deoxy-D-ribulose 5-phosphate <=> Indoleglycerol phosphate. 1-(2-Carboxyphenylamino)-1-deoxy-D-ribulose 5-phosphate <=> Indoleglycerol phosphate + CO2 + H2O (R03508, EC 4.1.1.48). Catalysed by indole-3-glycerol phosphate synthase: AXE80_00595.
5. Indoleglycerol phosphate <=> L-Tryptophan. L-Serine + Indoleglycerol phosphate <=> L-Tryptophan + D-Glyceraldehyde 3-phosphate + H2O (R02722, EC 4.2.1.20). Catalysed by tryptophan synthase alpha chain: AXE80_00610; tryptophan synthase beta chain: AXE80_00605.

[Threonine biosynthesis, aspartate => homoserine => threonine (module M00018, complete in this genome)]
1. L-Aspartate <=> 4-Phospho-L-aspartate. Reaction R00480 (AXE80_08805, AXE80_01320, AXE80_04890), as in step 1 of module M00527.
2. 4-Phospho-L-aspartate <=> L-Aspartate 4-semialdehyde. Reaction R02291 (AXE80_13800), as in step 2 of module M00527.
3. L-Aspartate 4-semialdehyde <=> L-Homoserine. L-Homoserine + NAD+ <=> L-Aspartate 4-semialdehyde + NADH + H+ (R01773, EC 1.1.1.3). Catalysed by bifunctional aspartokinase / homoserine dehydrogenase 1: AXE80_01320, AXE80_04890. Alternatively: L-Homoserine + NADP+ <=> L-Aspartate 4-semialdehyde + NADPH + H+ (R01775, EC 1.1.1.3). Catalysed by bifunctional aspartokinase / homoserine dehydrogenase 1: AXE80_01320, AXE80_04890.
4. L-Homoserine <=> O-Phospho-L-homoserine. ATP + L-Homoserine <=> ADP + O-Phospho-L-homoserine (R01771, EC 2.7.1.39). Catalysed by homoserine kinase: AXE80_04895.
5. O-Phospho-L-homoserine <=> L-Threonine. O-Phospho-L-homoserine + H2O <=> L-Threonine + Orthophosphate (R01466, EC 4.2.3.1). Catalysed by threonine synthase: AXE80_04900.

[Lycopene biosynthesis, geranylgeranyl-PP => lycopene (module M00097, complete in this genome)]
1. Geranylgeranyl diphosphate <=> Prephytoene diphosphate. 2 Geranylgeranyl diphosphate <=> Diphosphate + Prephytoene diphosphate (R02065, EC 2.5.1.32). Catalysed by 15-cis-phytoene synthase: AXE80_09100.
2. Prephytoene diphosphate <=> 15-cis-Phytoene. Prephytoene diphosphate <=> Diphosphate + 15-cis-Phytoene (R04218, EC 2.5.1.32). Catalysed by 15-cis-phytoene synthase: AXE80_09100.
3. 15-cis-Phytoene <=> 15,9'-dicis-Phytofluene. Reaction R09653. No gene is listed for this step.
4. 15,9'-dicis-Phytofluene <=> 9,15,9'-tricis-zeta-Carotene. Reaction R09654. No gene is listed for this step.
5. 9,15,9'-tricis-zeta-Carotene <=> 9,9'-dicis-zeta-Carotene. Reaction R09655. No gene is listed for this step.
6. 9,9'-dicis-zeta-Carotene <=> 7,9,9'-tricis-Neurosporene. Reaction R09656. No gene is listed for this step.
7. 7,9,9'-tricis-Neurosporene <=> 7,9,7',9'-tetracis-Lycopene. Reaction R09658. No gene is listed for this step.
8. 7,9,7',9'-tetracis-Lycopene <=> Lycopene. Reaction R07512. No gene is listed for this step.
9. From the product of step 2: 15-cis-Phytoene <=> all-trans-Phytofluene. 15-cis-Phytoene + Acceptor <=> all-trans-Phytofluene + Reduced acceptor (R09692, EC 1.3.99.28, 1.3.99.29, 1.3.99.31). Catalysed by phytoene desaturase: AXE80_09095.
10. all-trans-Phytofluene <=> all-trans-zeta-Carotene. all-trans-Phytofluene + Acceptor <=> all-trans-zeta-Carotene + Reduced acceptor (R04787, EC 1.3.99.28, 1.3.99.29, 1.3.99.31). Catalysed by phytoene desaturase: AXE80_09095.
11. all-trans-zeta-Carotene <=> all-trans-Neurosporene. all-trans-zeta-Carotene + Reduced acceptor + Oxygen <=> all-trans-Neurosporene + 2 H2O + Acceptor (R04798, EC 1.3.99.26, 1.3.99.28, 1.3.99.31). Catalysed by phytoene desaturase: AXE80_09095.
12. all-trans-Neurosporene <=> Lycopene. all-trans-Neurosporene + Reduced acceptor + Oxygen <=> Lycopene + Acceptor + 2 H2O (R04800, EC 1.3.99.26, 1.3.99.31). Catalysed by phytoene desaturase: AXE80_09095.

[Guanine ribonucleotide biosynthesis, IMP => GDP,GTP (module M00050, complete in this genome)]
1. IMP <=> Xanthosine 5'-phosphate. IMP + NAD+ + H2O <=> Xanthosine 5'-phosphate + NADH + H+ (R01130, EC 1.1.1.205). Catalysed by IMP dehydrogenase: AXE80_06765.
2. Xanthosine 5'-phosphate <=> GMP. ATP + Xanthosine 5'-phosphate + Ammonia <=> AMP + Diphosphate + GMP (R01230, EC 6.3.5.2). Catalysed by GMP synthase (glutamine-hydrolysing): guaA (AXE80_03035). Alternatively: ATP + Xanthosine 5'-phosphate + L-Glutamine + H2O <=> AMP + Diphosphate + GMP + L-Glutamate (R01231, EC 6.3.5.2). Catalysed by GMP synthase (glutamine-hydrolysing): guaA.
3. GMP <=> GDP. ATP + GMP <=> ADP + GDP (R00332, EC 2.7.4.8). Catalysed by guanylate kinase: AXE80_12200.
4. GDP <=> GTP. ATP + GDP <=> ADP + GTP (R00330, EC 2.7.4.6). Catalysed by nucleoside-diphosphate kinase: AXE80_04945.

[Pyrimidine ribonucleotide biosynthesis, UMP => UDP/UTP,CDP/CTP (module M00052, complete in this genome)]
1. UMP <=> UDP. ATP + UMP <=> ADP + UDP (R00158, EC 2.7.4.22). Catalysed by uridylate kinase: pyrH (AXE80_09060).
2. UDP <=> UTP. ATP + UDP <=> ADP + UTP (R00156, EC 2.7.4.6). Catalysed by nucleoside-diphosphate kinase: AXE80_04945.
3. UTP <=> CTP. ATP + UTP + Ammonia <=> ADP + Orthophosphate + CTP (R00571, EC 6.3.4.2). Catalysed by CTP synthase: AXE80_02320. Alternatively: ATP + UTP + L-Glutamine + H2O <=> ADP + Orthophosphate + CTP + L-Glutamate (R00573, EC 6.3.4.2). Catalysed by CTP synthase: AXE80_02320.
4. CTP <=> CDP. ATP + CDP <=> ADP + CTP (R00570, EC 2.7.4.6). Catalysed by nucleoside-diphosphate kinase: AXE80_04945.

[NAD biosynthesis, aspartate => quinolinate => NAD (module M00115, complete in this genome)]
1. L-Aspartate <=> Iminoaspartate. L-Aspartate + Oxygen <=> Iminoaspartate + Hydrogen peroxide (R00481, EC 1.4.3.16). Catalysed by L-aspartate oxidase: AXE80_10985.
2. Iminoaspartate <=> Quinolinate. Quinolinate + 2 H2O + Orthophosphate <=> Iminoaspartate + Glycerone phosphate (R04292, EC 2.5.1.72). Catalysed by quinolinate synthase: AXE80_10980.
3. Quinolinate <=> Nicotinate D-ribonucleotide. Nicotinate D-ribonucleotide + Diphosphate + CO2 <=> Quinolinate + 5-Phospho-alpha-D-ribose 1-diphosphate (R03348, EC 2.4.2.19). Catalysed by nicotinate-nucleotide pyrophosphorylase (carboxylating): AXE80_04260.
4. Nicotinate D-ribonucleotide <=> Deamino-NAD+. ATP + Nicotinate D-ribonucleotide <=> Diphosphate + Deamino-NAD+ (R03005, EC 2.7.7.18). Catalysed by nicotinate-nucleotide adenylyltransferase: AXE80_12190.
5. Deamino-NAD+ <=> NAD+. ATP + Deamino-NAD+ + Ammonia <=> AMP + Diphosphate + NAD+ (R00189, EC 6.3.1.5). Catalysed by NAD+ synthase: AXE80_12795.

[Pentose phosphate pathway, non-oxidative phase, fructose-6P => ribose-5P (module M00007, complete in this genome)]
1. D-Fructose 6-phosphate + D-Glyceraldehyde 3-phosphate <=> D-Erythrose 4-phosphate + D-Xylulose 5-phosphate (R01067, EC 2.2.1.1). Catalysed by transketolase: AXE80_02545, AXE80_09490.
2. D-Erythrose 4-phosphate + D-Fructose 6-phosphate <=> Sedoheptulose 7-phosphate + D-Glyceraldehyde 3-phosphate. Sedoheptulose 7-phosphate + D-Glyceraldehyde 3-phosphate <=> D-Erythrose 4-phosphate + D-Fructose 6-phosphate (R08575, EC 2.2.1.2). Catalysed by transaldolase: AXE80_09290, AXE80_12490.
3. Sedoheptulose 7-phosphate + D-Glyceraldehyde 3-phosphate <=> D-Ribose 5-phosphate + D-Xylulose 5-phosphate (R01641, EC 2.2.1.1). Catalysed by transketolase: AXE80_02545, AXE80_09490.
4. D-Xylulose 5-phosphate <=> D-Ribulose 5-phosphate. D-Ribulose 5-phosphate <=> D-Xylulose 5-phosphate (R01529, EC 5.1.3.1). Catalysed by ribulose-phosphate 3-epimerase: AXE80_12485.
5. D-Ribulose 5-phosphate <=> D-Ribose 5-phosphate. D-Ribose 5-phosphate <=> D-Ribulose 5-phosphate (R01056, EC 5.3.1.6). Catalysed by ribose 5-phosphate isomerase B: AXE80_13540.

[Coenzyme A biosynthesis, pantothenate => CoA (module M00120, complete in this genome)]
1. Pantothenate <=> D-4'-Phosphopantothenate. ATP + Pantothenate <=> ADP + D-4'-Phosphopantothenate (R03018, EC 2.7.1.33). Catalysed by type III pantothenate kinase: AXE80_02560.
2. D-4'-Phosphopantothenate <=> (R)-4'-Phosphopantothenoyl-L-cysteine. CTP + D-4'-Phosphopantothenate + L-Cysteine <=> CMP + Diphosphate + (R)-4'-Phosphopantothenoyl-L-cysteine (R04231, EC 6.3.2.5). Catalysed by phosphopantothenoylcysteine decarboxylase / phosphopantothenate---cysteine ligase: AXE80_07500.
3. (R)-4'-Phosphopantothenoyl-L-cysteine <=> Pantetheine 4'-phosphate. (R)-4'-Phosphopantothenoyl-L-cysteine <=> Pantetheine 4'-phosphate + CO2 (R03269, EC 4.1.1.36). Catalysed by phosphopantothenoylcysteine decarboxylase / phosphopantothenate---cysteine ligase: AXE80_07500.
4. Pantetheine 4'-phosphate <=> Dephospho-CoA. ATP + Pantetheine 4'-phosphate <=> Diphosphate + Dephospho-CoA (R03035, EC 2.7.7.3). Catalysed by pantetheine-phosphate adenylyltransferase: AXE80_09180.
5. Dephospho-CoA <=> CoA. ATP + Dephospho-CoA <=> ADP + CoA (R00130, EC 2.7.1.24). Catalysed by dephospho-CoA kinase: AXE80_04005.

[Biotin biosynthesis, pimeloyl-ACP/CoA => biotin (module M00123, complete in this genome)]
1. Pimeloyl-[acyl-carrier protein] <=> 8-Amino-7-oxononanoate. Pimeloyl-[acyl-carrier protein] + L-Alanine <=> 8-Amino-7-oxononanoate + Acyl-carrier protein + CO2 (R10124, EC 2.3.1.47). Catalysed by 8-amino-7-oxononanoate synthase: AXE80_00660.
2. New starting compound: Pimeloyl-CoA <=> 8-Amino-7-oxononanoate. Pimeloyl-CoA + L-Alanine <=> 8-Amino-7-oxononanoate + CoA + CO2 (R03210, EC 2.3.1.47). Catalysed by 8-amino-7-oxononanoate synthase: AXE80_00660.
3. 8-Amino-7-oxononanoate <=> 7,8-Diaminononanoate. S-Adenosyl-L-methionine + 8-Amino-7-oxononanoate <=> S-Adenosyl-4-methylthio-2-oxobutanoate + 7,8-Diaminononanoate (R03231, EC 2.6.1.62). Catalysed by adenosylmethionine---8-amino-7-oxononanoate aminotransferase: AXE80_00670.
4. 7,8-Diaminononanoate <=> Dethiobiotin. ATP + 7,8-Diaminononanoate + CO2 <=> ADP + Orthophosphate + Dethiobiotin (R03182, EC 6.3.3.3). Catalysed by dethiobiotin synthetase: AXE80_00665.
5. Dethiobiotin <=> Biotin. Dethiobiotin + Sulfur donor + 2 S-Adenosyl-L-methionine + 2 e- + 2 H+ <=> Biotin + 2 L-Methionine + 2 5'-Deoxyadenosine (R01078, EC 2.8.1.6). Catalysed by biotin synthase: AXE80_09595.

[Galacturonate degradation, bacteria, galacturonate => pyruvate + glyceraldehyde-3P (module M00631, complete in this genome)]
1. D-Galacturonate <=> D-Tagaturonate (R01983, EC 5.3.1.12). Catalysed by glucuronate isomerase: AXE80_07930.
2. D-Tagaturonate <=> D-Altronate. D-Altronate + NAD+ <=> D-Tagaturonate + NADH + H+ (R02555, EC 1.1.1.58). Catalysed by tagaturonate reductase: AXE80_06965.
3. D-Altronate <=> 2-Dehydro-3-deoxy-D-gluconate. D-Altronate <=> 2-Dehydro-3-deoxy-D-gluconate + H2O (R01540, EC 4.2.1.7). Catalysed by altronate hydrolase: AXE80_06960, AXE80_13740.
4. 2-Dehydro-3-deoxy-D-gluconate <=> 2-Dehydro-3-deoxy-6-phospho-D-gluconate. ATP + 2-Dehydro-3-deoxy-D-gluconate <=> ADP + 2-Dehydro-3-deoxy-6-phospho-D-gluconate (R01541, EC 2.7.1.45). Catalysed by 2-dehydro-3-deoxygluconokinase: AXE80_11865.
5. 2-Dehydro-3-deoxy-6-phospho-D-gluconate <=> Pyruvate + D-Glyceraldehyde 3-phosphate. 2-Dehydro-3-deoxy-6-phospho-D-gluconate <=> D-Glyceraldehyde 3-phosphate + Pyruvate (R05605, EC 4.1.2.14). Catalysed by 2-dehydro-3-deoxyphosphogluconate aldolase / (4S)-4-hydroxy-2-oxoglutarate aldolase: AXE80_10165, AXE80_11860.

[UDP-ManNAc3NAcA biosynthesis, UDP-GlcNAc => UDP-ManNAc3NAcA (module M01035, complete in this genome)]
1. UDP-N-acetyl-alpha-D-glucosamine <=> UDP-N-acetyl-2-amino-2-deoxy-D-glucuronate. UDP-N-acetyl-alpha-D-glucosamine + 2 NAD+ + H2O <=> UDP-N-acetyl-2-amino-2-deoxy-D-glucuronate + 2 NADH + 2 H+ (R00421, EC 1.1.1.136). Catalysed by UDP-N-acetyl-D-glucosamine/UDP-N-acetyl-D-galactosamine dehydrogenase: AXE80_01030.
2. UDP-N-acetyl-2-amino-2-deoxy-D-glucuronate <=> UDP-2-acetamido-2-deoxy-alpha-D-ribo-hex-3-uluronate. UDP-N-acetyl-2-amino-2-deoxy-D-glucuronate + NAD+ <=> UDP-2-acetamido-2-deoxy-alpha-D-ribo-hex-3-uluronate + NADH + H+ (R10140, EC 1.1.1.335). Catalysed by UDP-N-acetyl-2-amino-2-deoxyglucuronate dehydrogenase: AXE80_01025.
3. UDP-2-acetamido-2-deoxy-alpha-D-ribo-hex-3-uluronate <=> UDP-2-acetamido-3-amino-2,3-dideoxy-alpha-D-glucuronate. UDP-2-acetamido-2-deoxy-alpha-D-ribo-hex-3-uluronate + L-Glutamate <=> UDP-2-acetamido-3-amino-2,3-dideoxy-alpha-D-glucuronate + 2-Oxoglutarate (R10141, EC 2.6.1.98). Catalysed by UDP-2-acetamido-2-deoxy-ribo-hexuluronate aminotransferase: AXE80_09950.
4. UDP-2-acetamido-3-amino-2,3-dideoxy-alpha-D-glucuronate <=> UDP-2,3-diacetamido-2,3-dideoxy-alpha-D-glucuronate. Acetyl-CoA + UDP-2-acetamido-3-amino-2,3-dideoxy-alpha-D-glucuronate <=> CoA + UDP-2,3-diacetamido-2,3-dideoxy-alpha-D-glucuronate (R10100, EC 2.3.1.201). Catalysed by UDP-2-acetamido-3-amino-2,3-dideoxy-glucuronate N-acetyltransferase: AXE80_10480.
5. UDP-2,3-diacetamido-2,3-dideoxy-alpha-D-glucuronate <=> UDP-2,3-diacetamido-2,3-dideoxy-alpha-D-mannuronate (R09600, EC 5.1.3.23). Catalysed by UDP-GlcNAc3NAcA epimerase: AXE80_02790.

[Adenine ribonucleotide biosynthesis, IMP => ADP,ATP (module M00049, complete in this genome)]
1. IMP <=> N6-(1,2-Dicarboxyethyl)-AMP. GTP + IMP + L-Aspartate <=> GDP + Orthophosphate + N6-(1,2-Dicarboxyethyl)-AMP (R01135, EC 6.3.4.4). Catalysed by adenylosuccinate synthase: AXE80_02490.
2. N6-(1,2-Dicarboxyethyl)-AMP <=> AMP. N6-(1,2-Dicarboxyethyl)-AMP <=> Fumarate + AMP (R01083, EC 4.3.2.2). Catalysed by adenylosuccinate lyase: AXE80_04065.
3. AMP <=> ADP. ATP + AMP <=> 2 ADP (R00127, EC 2.7.4.3). Catalysed by adenylate kinase: AXE80_12875.
4. ADP <=> ATP. ATP + NDP <=> ADP + Nucleoside triphosphate (R00331, EC 2.7.4.6). Catalysed by nucleoside-diphosphate kinase: AXE80_04945.

[CMP-KDO biosynthesis, ribulose-5P => CMP-KDO (module M00063, complete in this genome)]
1. D-Ribulose 5-phosphate <=> D-Arabinose 5-phosphate. D-Arabinose 5-phosphate <=> D-Ribulose 5-phosphate (R01530, EC 5.3.1.13). Catalysed by arabinose-5-phosphate isomerase: AXE80_08340.
2. D-Arabinose 5-phosphate <=> 3-Deoxy-D-manno-octulosonate 8-phosphate. 3-Deoxy-D-manno-octulosonate 8-phosphate + Orthophosphate <=> Phosphoenolpyruvate + D-Arabinose 5-phosphate + H2O (R03254, EC 2.5.1.55). Catalysed by 2-dehydro-3-deoxyphosphooctonate aldolase (KDO 8-P synthase): AXE80_12825.
3. 3-Deoxy-D-manno-octulosonate 8-phosphate <=> 3-Deoxy-D-manno-octulosonate. 3-Deoxy-D-manno-octulosonate 8-phosphate + H2O <=> 3-Deoxy-D-manno-octulosonate + Orthophosphate (R03350, EC 3.1.3.45). Catalysed by 3-deoxy-D-manno-octulosonate 8-phosphate phosphatase (KDO 8-P phosphatase): AXE80_06435.
4. 3-Deoxy-D-manno-octulosonate <=> CMP-3-deoxy-D-manno-octulosonate. CTP + 3-Deoxy-D-manno-octulosonate <=> Diphosphate + CMP-3-deoxy-D-manno-octulosonate (R03351, EC 2.7.7.38). Catalysed by 3-deoxy-manno-octulosonate cytidylyltransferase (CMP-KDO synthetase): AXE80_06370.

[Isoleucine biosynthesis, pyruvate => 2-oxobutanoate (module M00535, complete in this genome)]
1. Pyruvate <=> (R)-2-Methylmalate. Acetyl-CoA + Pyruvate + H2O <=> (R)-2-Methylmalate + CoA (R07399, EC 2.3.3.21). Catalysed by (R)-citramalate synthase: AXE80_12140.
2. (R)-2-Methylmalate <=> 2-Methylmaleate. (R)-2-Methylmalate <=> 2-Methylmaleate + H2O (R03896, EC 4.2.1.35). Catalysed by 3-isopropylmalate/(R)-2-methylmalate dehydratase large subunit: AXE80_12155; 3-isopropylmalate/(R)-2-methylmalate dehydratase small subunit: AXE80_12150.
3. 2-Methylmaleate <=> D-erythro-3-Methylmalate. 2-Methylmaleate + H2O <=> D-erythro-3-Methylmalate (R03898, EC 4.2.1.35). Catalysed by 3-isopropylmalate/(R)-2-methylmalate dehydratase large subunit: AXE80_12155; 3-isopropylmalate/(R)-2-methylmalate dehydratase small subunit: AXE80_12150.
4. D-erythro-3-Methylmalate <=> 2-Oxobutanoate. 2-Oxobutanoate + CO2 + NADH + H+ <=> D-erythro-3-Methylmalate + NAD+ (R00994, EC 1.1.1.85). Catalysed by 3-isopropylmalate dehydrogenase: AXE80_12135.

[Glycine cleavage system (module M00621, complete in this genome)]
1. Glycine + Lipoylprotein <=> [Protein]-S8-aminomethyldihydrolipoyllysine + CO2 (R03425, EC 1.4.4.2). Catalysed by glycine cleavage system P protein (glycine dehydrogenase): AXE80_02645.
2. [Protein]-S8-aminomethyldihydrolipoyllysine + Tetrahydrofolate <=> Dihydrolipoylprotein + 5,10-Methylenetetrahydrofolate + Ammonia (R04125, EC 2.1.2.10). Catalysed by glycine cleavage system T protein (aminomethyltransferase): AXE80_04905.
3. Dihydrolipoylprotein <=> Lipoylprotein. Dihydrolipoylprotein + NAD+ <=> Lipoylprotein + NADH + H+ (R03815, EC 1.8.1.4). Catalysed by dihydrolipoyl dehydrogenase: AXE80_00560, AXE80_05110.
4. From the substrate of step 2: Glycine + Tetrahydrofolate <=> Ammonia + 5,10-Methylenetetrahydrofolate. Glycine + Tetrahydrofolate + NAD+ <=> 5,10-Methylenetetrahydrofolate + Ammonia + CO2 + NADH + H+ (R01221, EC 1.4.1.27). Catalysed by glycine cleavage system P protein (glycine dehydrogenase): AXE80_02645; dihydrolipoyl dehydrogenase: AXE80_00560, AXE80_05110; glycine cleavage system T protein (aminomethyltransferase): AXE80_04905; glycine cleavage system H protein: AXE80_13105.

[Galactose degradation, Leloir pathway, galactose => alpha-D-glucose-1P (module M00632, complete in this genome)]
1. D-Galactose <=> alpha-D-Galactose (R10619, EC 5.1.3.3). Catalysed by aldose 1-epimerase: AXE80_01655, AXE80_12660.
2. alpha-D-Galactose <=> alpha-D-Galactose 1-phosphate. ATP + alpha-D-Galactose <=> ADP + alpha-D-Galactose 1-phosphate (R01092, EC 2.7.1.6). Catalysed by galactokinase: AXE80_12655.
3. alpha-D-Galactose 1-phosphate + UDP-glucose <=> UDP-alpha-D-galactose + D-Glucose 1-phosphate. UDP-glucose + alpha-D-Galactose 1-phosphate <=> D-Glucose 1-phosphate + UDP-alpha-D-galactose (R00955, EC 2.7.7.12). Catalysed by UDPglucose--hexose-1-phosphate uridylyltransferase: AXE80_12650.
4. UDP-alpha-D-galactose <=> UDP-glucose. UDP-glucose <=> UDP-alpha-D-galactose (R00291, EC 5.1.3.2). Catalysed by UDP-glucose 4-epimerase: AXE80_09955.

[Leucine biosynthesis, 2-oxoisovalerate => 2-oxoisocaproate (module M00432, complete in this genome)]
1. 3-Methyl-2-oxobutanoic acid + Acetyl-CoA <=> alpha-Isopropylmalate. alpha-Isopropylmalate + CoA <=> Acetyl-CoA + 3-Methyl-2-oxobutanoic acid + H2O (R01213, EC 2.3.3.13). Catalysed by 2-isopropylmalate synthase: AXE80_12440.
2. alpha-Isopropylmalate => (2R,3S)-3-Isopropylmalate. alpha-Isopropylmalate <=> 2-Isopropylmaleate + H2O (R03968, EC 4.2.1.33). Catalysed by 3-isopropylmalate/(R)-2-methylmalate dehydratase large subunit: AXE80_12155; 3-isopropylmalate/(R)-2-methylmalate dehydratase small subunit: AXE80_12150. Then: (2R,3S)-3-Isopropylmalate <=> 2-Isopropylmaleate + H2O (R04001, EC 4.2.1.33). Catalysed by 3-isopropylmalate/(R)-2-methylmalate dehydratase large subunit: AXE80_12155; 3-isopropylmalate/(R)-2-methylmalate dehydratase small subunit: AXE80_12150.
3. (2R,3S)-3-Isopropylmalate <=> 4-Methyl-2-oxopentanoate. (2R,3S)-3-Isopropylmalate + NAD+ <=> (2S)-2-Isopropyl-3-oxosuccinate + NADH + H+ (R04426, EC 1.1.1.85). Catalysed by 3-isopropylmalate dehydrogenase: AXE80_12135. Then: 4-Methyl-2-oxopentanoate + CO2 <=> (2S)-2-Isopropyl-3-oxosuccinate (R01652). Non-enzymatic.

[Fatty acid biosynthesis, initiation (module M00082, complete in this genome)]
1. Acetyl-CoA <=> Malonyl-CoA. ATP + Acetyl-CoA + HCO3- <=> ADP + Orthophosphate + Malonyl-CoA (R00742, EC 6.4.1.2). Catalysed by acetyl-CoA carboxylase, biotin carboxylase subunit: AXE80_11635; acetyl-CoA carboxylase carboxyl transferase subunit alpha: AXE80_11040; acetyl-CoA carboxylase carboxyl transferase subunit beta: AXE80_00910; acetyl-CoA carboxylase biotin carboxyl carrier protein: AXE80_11640.
2. Malonyl-CoA <=> Malonyl-[acyl-carrier protein]. Malonyl-CoA + Acyl-carrier protein <=> CoA + Malonyl-[acyl-carrier protein] (R01626, EC 2.3.1.39). Catalysed by [acyl-carrier-protein] S-malonyltransferase: AXE80_01845.
3. From the substrate of step 1: Acetyl-CoA <=> Acetyl-[acyl-carrier protein]. Reaction R01624. No gene is listed for this step.
4. Acetyl-[acyl-carrier protein] + Malonyl-[acyl-carrier protein] <=> Acetoacetyl-[acp]. Reaction R04355 (AXE80_13170), as in step 1 of module M00083.
Alternative to steps 3-4: Acetyl-CoA + Malonyl-[acyl-carrier protein] <=> Acetoacetyl-[acp]. Acetyl-CoA + Malonyl-[acyl-carrier protein] <=> Acetoacetyl-[acp] + CoA + CO2 (R10707, EC 2.3.1.180). Catalysed by 3-oxoacyl-[acyl-carrier-protein] synthase III: AXE80_09565, AXE80_11645.

[dTDP-L-Rha biosynthesis, Glc-1P => dTDP-L-Rha (module M00793, complete in this genome)]
1. D-Glucose 1-phosphate <=> dTDP-glucose. dTTP + D-Glucose 1-phosphate <=> Diphosphate + dTDP-glucose (R02328, EC 2.7.7.24). Catalysed by glucose-1-phosphate thymidylyltransferase: AXE80_11315.
2. dTDP-glucose <=> dTDP-4-oxo-6-deoxy-D-glucose. dTDP-glucose <=> dTDP-4-oxo-6-deoxy-D-glucose + H2O (R06513, EC 4.2.1.46). Catalysed by dTDP-glucose 4,6-dehydratase: AXE80_11330.
3. dTDP-4-oxo-6-deoxy-D-glucose <=> dTDP-4-dehydro-beta-L-rhamnose (R06514, EC 5.1.3.13). Catalysed by dTDP-4-dehydrorhamnose 3,5-epimerase: AXE80_11320.
4. dTDP-4-dehydro-beta-L-rhamnose <=> dTDP-L-rhamnose. dTDP-L-rhamnose + NADP+ <=> dTDP-4-dehydro-beta-L-rhamnose + NADPH + H+ (R02777, EC 1.1.1.133). Catalysed by dTDP-4-dehydrorhamnose reductase: AXE80_11325.

[Lipoic acid biosynthesis, plants and bacteria, octanoyl-ACP => dihydrolipoyl-E2/H (module M00881, complete in this genome)]
1. Octanoyl-[acp] <=> [Lipoyl-carrier protein E2]-N6-octanoyl-L-lysine. Octanoyl-[acp] + Lipoyl-carrier protein E2 <=> [Lipoyl-carrier protein E2]-N6-octanoyl-L-lysine + Acyl-carrier protein (R12427, EC 2.3.1.181). Catalysed by lipoyl(octanoyl) transferase: AXE80_01200.
2. [Lipoyl-carrier protein E2]-N6-octanoyl-L-lysine <=> Enzyme N6-(dihydrolipoyl)lysine. [Lipoyl-carrier protein E2]-N6-octanoyl-L-lysine + [Fe-S] cluster scaffold protein carrying a [4Fe-4S]2+ cluster + 2 S-Adenosyl-L-methionine + 2 Reduced [2Fe-2S] ferredoxin + 8 H+ <=> Enzyme N6-(dihydrolipoyl)lysine + [Fe-S] cluster scaffold protein + 2 Hydrogen sulfide + 4 Fe2+ + 2 L-Methionine + 2 5'-Deoxyadenosine + 2 Oxidized [2Fe-2S] ferredoxin (R12423, EC 2.8.1.8). Catalysed by lipoyl synthase: AXE80_05215.
3. From the substrate of step 1: Octanoyl-[acp] <=> [Glycine cleavage system H]-N6-octanoyl-L-lysine. Octanoyl-[acp] + Glycine cleavage system H <=> [Glycine cleavage system H]-N6-octanoyl-L-lysine + Acyl-carrier protein (R12428, EC 2.3.1.181). Catalysed by lipoyl(octanoyl) transferase: AXE80_01200.
4. [Glycine cleavage system H]-N6-octanoyl-L-lysine <=> Dihydrolipoylprotein. [Glycine cleavage system H]-N6-octanoyl-L-lysine + [Fe-S] cluster scaffold protein carrying a [4Fe-4S]2+ cluster + 2 S-Adenosyl-L-methionine + 2 Reduced [2Fe-2S] ferredoxin + 8 H+ <=> Dihydrolipoylprotein + [Fe-S] cluster scaffold protein + 2 Hydrogen sulfide + 4 Fe2+ + 2 L-Methionine + 2 5'-Deoxyadenosine + 2 Oxidized [2Fe-2S] ferredoxin (R12424, EC 2.8.1.8). Catalysed by lipoyl synthase: AXE80_05215.

[GDP-L-Col biosynthesis, GDP-Man => GDP-L-Col (module M01017, complete in this genome)]
1. GDP-mannose <=> GDP-4-dehydro-6-deoxy-D-mannose. GDP-mannose <=> GDP-4-dehydro-6-deoxy-D-mannose + H2O (R00888, EC 4.2.1.47). Catalysed by GDPmannose 4,6-dehydratase: AXE80_11255.
2. GDP-4-dehydro-6-deoxy-D-mannose <=> GDP-4-dehydro-3,6-dideoxy-alpha-D-mannose. GDP-4-dehydro-6-deoxy-D-mannose + L-Glutamate <=> GDP-4-dehydro-3,6-dideoxy-alpha-D-mannose + 2-Oxoglutarate + Ammonia (R11409, EC 4.2.1.168). Catalysed by GDP-4-dehydro-6-deoxy-alpha-D-mannose 3-dehydratase: AXE80_11245.
3. GDP-4-dehydro-3,6-dideoxy-alpha-D-mannose <=> GDP-beta-L-colitose. GDP-beta-L-colitose + NAD+ <=> GDP-4-dehydro-3,6-dideoxy-alpha-D-mannose + NADH + H+ (R10420, EC 1.1.1.356). Catalysed by GDP-L-colitose synthase: AXE80_11250. Alternatively: GDP-beta-L-colitose + NADP+ <=> GDP-4-dehydro-3,6-dideoxy-alpha-D-mannose + NADPH + H+ (R10421, EC 1.1.1.356). Catalysed by GDP-L-colitose synthase: AXE80_11250.

[Serine biosynthesis, glycerate-3P => serine (module M00020, complete in this genome)]
1. 3-Phospho-D-glycerate <=> 3-Phosphonooxypyruvate. 3-Phospho-D-glycerate + NAD+ <=> 3-Phosphonooxypyruvate + NADH + H+ (R01513, EC 1.1.1.95). Catalysed by D-3-phosphoglycerate dehydrogenase / 2-oxoglutarate reductase: AXE80_05470, AXE80_08435, AXE80_09910.
2. 3-Phosphonooxypyruvate <=> O-Phospho-L-serine. O-Phospho-L-serine + 2-Oxoglutarate <=> 3-Phosphonooxypyruvate + L-Glutamate (R04173, EC 2.6.1.52). Catalysed by phosphoserine aminotransferase: AXE80_05475.
3. O-Phospho-L-serine <=> L-Serine. O-Phospho-L-serine + H2O <=> L-Serine + Orthophosphate (R00582, EC 3.1.3.3). Catalysed by phosphoserine phosphatase: AXE80_09390.

[C10-C20 isoprenoid biosynthesis, bacteria (module M00364, complete in this genome)]
1. Dimethylallyl diphosphate + Isopentenyl diphosphate <=> Geranyl diphosphate. Dimethylallyl diphosphate + Isopentenyl diphosphate <=> Diphosphate + Geranyl diphosphate (R01658, EC 2.5.1.1). Catalysed by geranylgeranyl diphosphate synthase, type II: AXE80_11750.
2. Geranyl diphosphate + Isopentenyl diphosphate <=> trans,trans-Farnesyl diphosphate. Geranyl diphosphate + Isopentenyl diphosphate <=> Diphosphate + trans,trans-Farnesyl diphosphate (R02003, EC 2.5.1.10). Catalysed by geranylgeranyl diphosphate synthase, type II: AXE80_11750.
3. trans,trans-Farnesyl diphosphate + Isopentenyl diphosphate <=> Geranylgeranyl diphosphate. trans,trans-Farnesyl diphosphate + Isopentenyl diphosphate <=> Diphosphate + Geranylgeranyl diphosphate (R02061, EC 2.5.1.29). Catalysed by geranylgeranyl diphosphate synthase, type II: AXE80_11750.

[Proline biosynthesis, glutamate => proline (module M00015, complete in this genome)]
1. L-Glutamate <=> L-Glutamyl 5-phosphate. ATP + L-Glutamate <=> ADP + L-Glutamyl 5-phosphate (R00239, EC 2.7.2.11). Catalysed by glutamate 5-kinase: AXE80_05250, AXE80_09835.
2. L-Glutamyl 5-phosphate <=> L-Glutamate 5-semialdehyde. L-Glutamate 5-semialdehyde + Orthophosphate + NADP+ <=> L-Glutamyl 5-phosphate + NADPH + H+ (R03313, EC 1.2.1.41). Catalysed by glutamate-5-semialdehyde dehydrogenase: AXE80_09840.
3. L-Glutamate 5-semialdehyde <=> (S)-1-Pyrroline-5-carboxylate. L-Glutamate 5-semialdehyde <=> (S)-1-Pyrroline-5-carboxylate + H2O (R03314). Non-enzymatic.
4. (S)-1-Pyrroline-5-carboxylate <=> L-Proline. L-Proline + NADP+ <=> (S)-1-Pyrroline-5-carboxylate + NADPH + H+ (R01251, EC 1.5.1.2). Catalysed by pyrroline-5-carboxylate reductase: AXE80_05280.

[Dissimilatory nitrate reduction, nitrate => ammonia (module M00530, complete in this genome)]
1. Nitrate <=> Nitrite. Nitrite + Acceptor + H2O <=> Nitrate + Reduced acceptor (R00798, EC 1.7.99.-). Catalysed by nitrate reductase (cytochrome): AXE80_01420; nitrate reductase (cytochrome), electron transfer subunit: AXE80_01415. Alternatively: 2 Ferrocytochrome + Nitrate <=> 2 Ferricytochrome + Nitrite + H2O (R03071, EC 1.9.6.1). Catalysed by nitrate reductase (cytochrome): AXE80_01420.
2. Nitrite <=> Ammonia. Ammonia + 3 NAD+ + 2 H2O <=> Nitrite + 3 NADH + 3 H+ (R00787, EC 1.7.1.15). Catalysed by nitrite reductase (NADH) large subunit: AXE80_01485; nitrite reductase (NADH) small subunit: AXE80_01490.

[Phosphatidylethanolamine (PE) biosynthesis, PA => PS => PE (module M00093, complete in this genome)]
1. Phosphatidate <=> CDP-diacylglycerol. CTP + Phosphatidate <=> Diphosphate + CDP-diacylglycerol (R01799, EC 2.7.7.41). Catalysed by phosphatidate cytidylyltransferase: AXE80_02670.
2. CDP-diacylglycerol <=> Phosphatidylserine. CDP-diacylglycerol + L-Serine <=> CMP + Phosphatidylserine (R01800, EC 2.7.8.8). Catalysed by CDP-diacylglycerol---serine O-phosphatidyltransferase: AXE80_08355.
3. Phosphatidylserine <=> Phosphatidylethanolamine. Phosphatidylserine <=> Phosphatidylethanolamine + CO2 (R02055, EC 4.1.1.65). Catalysed by phosphatidylserine decarboxylase: AXE80_02665.

[Glycogen biosynthesis, glucose-1P => glycogen/starch (module M00854, complete in this genome)]
1. D-Glucose 1-phosphate <=> UDP-glucose. Reaction R00289. No gene is listed for this step.
2. UDP-glucose <=> Amylose. Reaction R00292. No gene is listed for this step.
3. From the substrate of step 1: D-Glucose 1-phosphate <=> ADP-glucose. ATP + D-Glucose 1-phosphate <=> Diphosphate + ADP-glucose (R00948, EC 2.7.7.27). Catalysed by glucose-1-phosphate adenylyltransferase: glgC (AXE80_00835).
4. ADP-glucose <=> Amylose. ADP-glucose + Amylose <=> ADP + Amylose (R02421, EC 2.4.1.21). Catalysed by starch synthase: AXE80_00840, AXE80_12580.
5. Amylose <=> Starch (R02110, EC 2.4.1.18). Catalysed by 1,4-alpha-glucan branching enzyme: AXE80_00830.

[GDP-Man biosynthesis, Fru-6P => GDP-Man (module M01000, complete in this genome)]
1. D-Fructose 6-phosphate <=> D-Mannose 6-phosphate. D-Mannose 6-phosphate <=> D-Fructose 6-phosphate (R00772, EC 5.3.1.8). Catalysed by mannose-6-phosphate isomerase: AXE80_01040.
2. D-Mannose 6-phosphate <=> D-Mannose 1-phosphate (R01818, EC 5.4.2.8). Catalysed by phosphomannomutase: AXE80_10015.
3. D-Mannose 1-phosphate <=> GDP-mannose. GTP + D-Mannose 1-phosphate <=> Diphosphate + GDP-mannose (R00885, EC 2.7.7.13). Catalysed by mannose-1-phosphate guanylyltransferase: AXE80_01010.

[Phosphate acetyltransferase-acetate kinase pathway, acetyl-CoA => acetate (module M00579, complete in this genome)]
1. Acetyl-CoA <=> Acetyl phosphate. Acetyl-CoA + Orthophosphate <=> CoA + Acetyl phosphate (R00230, EC 2.3.1.8). Catalysed by phosphate acetyltransferase: AXE80_02995.
2. Acetyl phosphate <=> Acetate. ATP + Acetate <=> ADP + Acetyl phosphate (R00315, EC 2.7.2.1). Catalysed by acetate kinase: AXE80_03000.

[Proline degradation, proline => glutamate (module M00970, complete in this genome)]
1. L-Proline <=> (S)-1-Pyrroline-5-carboxylate. L-Proline + Quinone <=> (S)-1-Pyrroline-5-carboxylate + Hydroquinone (R01253, EC 1.5.5.2). Catalysed by RHH-type transcriptional regulator, proline utilization regulon repressor / proline dehydrogenase / delta 1-pyrroline-5-carboxylate dehydrogenase: AXE80_01300.
2. (S)-1-Pyrroline-5-carboxylate <=> L-Glutamate 5-semialdehyde. L-Glutamate 5-semialdehyde <=> (S)-1-Pyrroline-5-carboxylate + H2O (R03314). Non-enzymatic.
3. L-Glutamate 5-semialdehyde <=> L-Glutamate. L-Glutamate 5-semialdehyde + NADP+ + H2O <=> L-Glutamate + NADPH + H+ (R13148, EC 1.2.1.88). Catalysed by RHH-type transcriptional regulator, proline utilization regulon repressor / proline dehydrogenase / delta 1-pyrroline-5-carboxylate dehydrogenase: AXE80_01300.

[UDP-GlcA/GalA biosynthesis, UDP-Glc => UDP-GlcA => UDP-GalA (module M00999, complete in this genome)]
1. UDP-glucose <=> UDP-glucuronate. UDP-glucose + H2O + 2 NAD+ <=> UDP-glucuronate + 2 NADH + 2 H+ (R00286, EC 1.1.1.22). Catalysed by UDPglucose 6-dehydrogenase: AXE80_01035.
2. UDP-glucuronate <=> UDP-D-galacturonate (R01385, EC 5.1.3.6). Catalysed by UDP-glucuronate 4-epimerase: AXE80_01005.
